Lactobacillus plantarum strain ZS2058 (Tjmoutinho/Lactobacillus): Glycolysis / Gluconeogenesis
Organism: Lactiplantibacillus plantarum
22 reactions and 42 genes.
The model file names no subsystems; reactions are grouped by the subsystem or pathway that their identifiers have in BiGG, VMH, KEGG or MetaCyc, so a group may be only a fragment of its pathway.

reaction | equation | compartment | EC | gene rule | PMID
rxn00247_c: ATP:oxaloacetate carboxy-lyase (transphosphorylating;phosphoenolpyruvate-forming) | ATP + Oxaloacetate -> ADP + CO2 + Phosphoenolpyruvate | cytosol | 4.1.1.49 | 1590_._153_._peg_._2143 | -
rxn00519_c: ITP:oxaloacetate carboxy-lyase (adding ITP; phosphoenolpyruvate-forming) | Oxaloacetate + ITP <-> CO2 + Phosphoenolpyruvate + IDP | cytosol | 4.1.1.32 | 1590_._153_._peg_._619 | -
rxn00148_c: ATP:pyruvate 2-O-phosphotransferase | ATP + Pyruvate <-> ADP + Phosphoenolpyruvate + H+ | cytosol | 2.7.1.40 | 1590_._153_._peg_._869 | -
rxn00459_c: 2-phospho-D-glycerate hydro-lyase (phosphoenolpyruvate-forming) | 2-Phospho-D-glycerate <-> H2O + Phosphoenolpyruvate | cytosol | 4.2.1.11 | 1590_._153_._peg_._3004 or 1590_._153_._peg_._452 or 1590_._153_._peg_._889 | -
rxn03482_c: Salicin 6-phosphate glucohydrolase | H2O + Salicin-6P -> beta-D-Glucose 6-phosphate + Saligenin | cytosol | 3.2.1.86 | (1590_._153_._peg_._1611 or 1590_._153_._peg_._1612 or 1590_._153_._peg_._1823 or 1590_._153_._peg_._1927 or 1590_._153_._peg_._2224 or 1590_._153_._peg_._2227 or 1590_._153_._peg_._2228 or 1590_._153_._peg_._2770 or 1590_._153_._peg_._32) or (1590_._153_._peg_._1611 or 1590_._153_._peg_._1612 or 1590_._153_._peg_._1823 or 1590_._153_._peg_._1927 or 1590_._153_._peg_._2224 or 1590_._153_._peg_._2227 or 1590_._153_._peg_._2228 or 1590_._153_._peg_._2770 or 1590_._153_._peg_._32) | -
rxn02380_c: beta-D-Glucose 6-phosphate ketol-isomerase | beta-D-Glucose 6-phosphate <-> D-fructose-6-phosphate | cytosol | 5.3.1.9 | 1590_._153_._peg_._1382 | -
rxn01169_c: ATP:beta-D-glucose 6-phosphotransferase | ATP + beta-D-Glucose <-> ADP + H+ + beta-D-Glucose 6-phosphate | cytosol | 2.7.1.1, 2.7.1.2 | 1590_._153_._peg_._582 | -
rxn01977_c: alpha-D-Glucose 6-phosphate ketol-isomerase | D-glucose-6-phosphate <-> beta-D-Glucose 6-phosphate | cytosol | 5.1.3.15, 5.3.1.9 | 1590_._153_._peg_._1382 | -
rxn00781_c: D-Glyceraldehyde-3-phosphate:NAD+ oxidoreductase(phosphorylating) | NAD + Phosphate + Glyceraldehyde3-phosphate <-> NADH + H+ + 1,3-Bisphospho-D-glycerate | cytosol | 1.2.1.12, 1.2.1.59 | 1590_._153_._peg_._3001 | -
rxn01100_c: ATP:3-phospho-D-glycerate 1-phosphotransferase | ATP + 3-Phosphoglycerate <-> ADP + 1,3-Bisphospho-D-glycerate | cytosol | 2.7.2.3 | 1590_._153_._peg_._3002 | -
rxn00305_c: GTP:oxaloacetate carboxy-lyase (adding GTP;phosphoenolpyruvate-forming) | Oxaloacetate + GTP -> CO2 + GDP + Phosphoenolpyruvate | cytosol | 4.1.1.32 | 1590_._153_._peg_._619 | -
rxn00499_c: (S)-Lactate:NAD+ oxidoreductase | NAD + L-Lactate <-> NADH + Pyruvate + H+ | cytosol | 1.1.1.27 | (1590_._153_._peg_._1269 or 1590_._153_._peg_._193 or 1590_._153_._peg_._2687 or 1590_._153_._peg_._2838 or 1590_._153_._peg_._302) or (1590_._153_._peg_._1269 or 1590_._153_._peg_._193 or 1590_._153_._peg_._2687 or 1590_._153_._peg_._2838 or 1590_._153_._peg_._302) | -
rxn00011_c: pyruvate:thiamin diphosphate acetaldehydetransferase (decarboxylating) | Pyruvate + TPP + H+ -> CO2 + 2-Hydroxyethyl-ThPP | cytosol | 1.2.4.1, 2.2.1.6, 4.1.1.1 | 1590_._153_._peg_._117 or (1590_._153_._peg_._1096 and 1590_._153_._peg_._1097) | -
rxn02342_c: 2-(alpha-Hydroxyethyl)thiamine diphosphate:lipoamide | Lipoamide + 2-Hydroxyethyl-ThPP <-> TPP + S-Acetyldihydrolipoamide | cytosol | 1.2.4.1 | 1590_._153_._peg_._1096 and 1590_._153_._peg_._1097 | -
rxn01871_c: acetyl-CoA:enzyme N6-(dihydrolipoyl)lysine S-acetyltransferase | Acetyl-CoA + Dihydrolipoamide <-> CoA + S-Acetyldihydrolipoamide | cytosol | 2.3.1.12 | 1590_._153_._peg_._1095 | -
rxn00747_c: D-glyceraldehyde-3-phosphate aldose-ketose-isomerase | Glyceraldehyde3-phosphate <-> Glycerone-phosphate | cytosol | 5.3.1.1 | 1590_._153_._peg_._3003 | -
rxn03481_c: Arbutin 6-phosphate glucohydrolase | H2O + Arbutin-6P -> Quinol + beta-D-Glucose 6-phosphate | cytosol | 3.2.1.86 | (1590_._153_._peg_._1611 or 1590_._153_._peg_._1612 or 1590_._153_._peg_._1823 or 1590_._153_._peg_._1927 or 1590_._153_._peg_._2224 or 1590_._153_._peg_._2227 or 1590_._153_._peg_._2228 or 1590_._153_._peg_._2770 or 1590_._153_._peg_._32) or (1590_._153_._peg_._1611 or 1590_._153_._peg_._1612 or 1590_._153_._peg_._1823 or 1590_._153_._peg_._1927 or 1590_._153_._peg_._2224 or 1590_._153_._peg_._2227 or 1590_._153_._peg_._2228 or 1590_._153_._peg_._2770 or 1590_._153_._peg_._32) | -
rxn01106_c: 2-Phospho-D-glycerate 2,3-phosphomutase | 2-Phospho-D-glycerate <-> 3-Phosphoglycerate | cytosol | 5.4.2.1, 5.4.2.11, 5.4.2.12 | 1590_._153_._peg_._1957 or 1590_._153_._peg_._2890 | -
rxn00543_c: Ethanol:NAD+ oxidoreductase | NAD + Ethanol <-> NADH + H+ + Acetaldehyde | cytosol | 1.1.1.1, 1.1.1.71 | (1590_._153_._peg_._1696 or 1590_._153_._peg_._1858 or 1590_._153_._peg_._2345 or 1590_._153_._peg_._2662 or 1590_._153_._peg_._664) or (1590_._153_._peg_._1696 or 1590_._153_._peg_._1858 or 1590_._153_._peg_._2345 or 1590_._153_._peg_._2662 or 1590_._153_._peg_._664) | -
rxn00506_c: Acetaldehyde:NAD+ oxidoreductase | H2O + NAD + Acetaldehyde -> NADH + Acetate + 2 H+ | cytosol | 1.2.1.3, 1.2.1.5 | 1590_._153_._peg_._2408 | -
rxn00704_c: alpha-D-Glucose 1-phosphate 1,6-phosphomutase | Glucose-1-phosphate <-> D-glucose-6-phosphate | cytosol | 5.4.2.2, 5.4.2.5 | 1590_._153_._peg_._2980 or (1590_._153_._peg_._2395 or 1590_._153_._peg_._2424) | -
rxn01171_c: D-glucose 1-epimerase | D-Glucose <-> beta-D-Glucose | cytosol | 5.1.3.3 | 1590_._153_._peg_._2201 or 1590_._153_._peg_._3035 | -